Model Exported from COBRA Toolbox (hongzhonglu/large_scale_yeast_proteomics_analysis): Transport (part 10 of 26)
Organism: Saccharomyces cerevisiae S288C
3822 reactions and 554 genes.
The model file names no subsystems; reactions are grouped by the subsystem or pathway that their identifiers have in BiGG, VMH, KEGG or MetaCyc, so a group may be only a fragment of its pathway.

1096. NADP(+) transport, cytoplasm-ER membrane
   NADP(+) [cytoplasm] <-> NADP(+) [endoplasmic reticulum membrane]

1097. B-hydroxyacyl-CoA dehydratase (trans-icos-2-enoyl-CoA)
   3-hydroxyicosanoyl-CoA [endoplasmic reticulum membrane] + 9.20277e-06 YJL097W [cytoplasm] -> H2O [endoplasmic reticulum membrane] + trans-icos-2-enoyl-CoA [endoplasmic reticulum membrane]
   Genes: PHS1 [YJL097W]

1098. trans-2-enoyl-CoA reductase (n-C20:0CoA)
   H+ [endoplasmic reticulum membrane] + NADPH [endoplasmic reticulum membrane] + trans-icos-2-enoyl-CoA [endoplasmic reticulum membrane] + 0.000346838 YDL015C [cytoplasm] -> icosanoyl-CoA [endoplasmic reticulum membrane] + NADP(+) [endoplasmic reticulum membrane]
   Genes: TSC13 [YDL015C]

1099. elongase II or III (3-oxodocosanoyl-CoA)
   malonyl-CoA [endoplasmic reticulum membrane] + H+ [endoplasmic reticulum membrane] + icosanoyl-CoA [endoplasmic reticulum membrane] + 0.000901097 YCR034W [cytoplasm] -> CoA [endoplasmic reticulum membrane] + CO2 [endoplasmic reticulum membrane] + 3-oxodocosanoyl-CoA [endoplasmic reticulum membrane]
   Genes: ELO2 [YCR034W]

1100. B-ketoacyl-CoA reductase (3-hydroxydocosanoyl-CoA)
   H+ [endoplasmic reticulum membrane] + 3-oxodocosanoyl-CoA [endoplasmic reticulum membrane] + NADPH [endoplasmic reticulum membrane] + 0.000160134 YBR159W [cytoplasm] -> NADP(+) [endoplasmic reticulum membrane] + 3-hydroxydocosanoyl-CoA [endoplasmic reticulum membrane]
   Genes: IFA38 [YBR159W]

1101. B-hydroxyacyl-CoA dehydratase (trans-docos-2-enoyl-CoA)
   3-hydroxydocosanoyl-CoA [endoplasmic reticulum membrane] + 2.27824e-05 YJL097W [cytoplasm] -> H2O [endoplasmic reticulum membrane] + trans-docos-2-enoyl-CoA [endoplasmic reticulum membrane]
   Genes: PHS1 [YJL097W]

1102. trans-2-enoyl-CoA reductase (n-C22:0CoA)
   H+ [endoplasmic reticulum membrane] + NADPH [endoplasmic reticulum membrane] + trans-docos-2-enoyl-CoA [endoplasmic reticulum membrane] + 9.36989e-05 YDL015C [cytoplasm] -> docosanoyl-CoA [endoplasmic reticulum membrane] + NADP(+) [endoplasmic reticulum membrane]
   Genes: TSC13 [YDL015C]

1103. elongase II or III (3-oxotetracosanoyl-CoA)
   malonyl-CoA [endoplasmic reticulum membrane] + H+ [endoplasmic reticulum membrane] + docosanoyl-CoA [endoplasmic reticulum membrane] + 0.000277652 YCR034W [cytoplasm] -> CoA [endoplasmic reticulum membrane] + CO2 [endoplasmic reticulum membrane] + 3-oxotetracosanoyl-CoA [endoplasmic reticulum membrane]
   Genes: ELO2 [YCR034W]

1104. B-ketoacyl-CoA reductase (3-hydroxytetracosanoyl-CoA)
   H+ [endoplasmic reticulum membrane] + 3-oxotetracosanoyl-CoA [endoplasmic reticulum membrane] + NADPH [endoplasmic reticulum membrane] + 0.000165611 YBR159W [cytoplasm] -> NADP(+) [endoplasmic reticulum membrane] + 3-hydroxytetracosanoyl-CoA [endoplasmic reticulum membrane]
   Genes: IFA38 [YBR159W]

1105. B-hydroxyacyl-CoA dehydratase (trans-tetracos-2-enoyl-CoA)
   3-hydroxytetracosanoyl-CoA [endoplasmic reticulum membrane] + 3.04066e-05 YJL097W [cytoplasm] -> H2O [endoplasmic reticulum membrane] + trans-tetracos-2-enoyl-CoA [endoplasmic reticulum membrane]
   Genes: PHS1 [YJL097W]

1106. trans-2-enoyl-CoA reductase (n-C24:0CoA)
   H+ [endoplasmic reticulum membrane] + NADPH [endoplasmic reticulum membrane] + trans-tetracos-2-enoyl-CoA [endoplasmic reticulum membrane] + 5.35923e-05 YDL015C [cytoplasm] -> tetracosanoyl-CoA [endoplasmic reticulum membrane] + NADP(+) [endoplasmic reticulum membrane]
   Genes: TSC13 [YDL015C]

1107. elongase III (3-oxohexacosanoyl-CoA)
   malonyl-CoA [endoplasmic reticulum membrane] + H+ [endoplasmic reticulum membrane] + tetracosanoyl-CoA [endoplasmic reticulum membrane] + 3.89553e-06 YLR372W [cytoplasm] -> CoA [endoplasmic reticulum membrane] + CO2 [endoplasmic reticulum membrane] + 3-oxohexacosanoyl-CoA [endoplasmic reticulum membrane]
   Genes: ELO3 [YLR372W]

1108. B-ketoacyl-CoA reductase ((S)-3-hydroxyhexacosanoyl-CoA)
   H+ [endoplasmic reticulum membrane] + 3-oxohexacosanoyl-CoA [endoplasmic reticulum membrane] + NADPH [endoplasmic reticulum membrane] + 0.000928042 YBR159W [cytoplasm] -> NADP(+) [endoplasmic reticulum membrane] + (S)-3-hydroxyhexacosanoyl-CoA [endoplasmic reticulum membrane]
   Genes: IFA38 [YBR159W]

1109. B-hydroxyacyl-CoA dehydratase (trans-hexacos-2-enoyl-CoA)
   (S)-3-hydroxyhexacosanoyl-CoA [endoplasmic reticulum membrane] + 5.488e-07 YJL097W [cytoplasm] -> H2O [endoplasmic reticulum membrane] + trans-hexacos-2-enoyl-CoA [endoplasmic reticulum membrane]
   Genes: PHS1 [YJL097W]

1110. B-hydroxyacyl-CoA dehydratase (trans-hexacos-2-enoyl-CoA)
   H2O [endoplasmic reticulum membrane] + trans-hexacos-2-enoyl-CoA [endoplasmic reticulum membrane] + 2.47925e-05 YJL097W [cytoplasm] -> (S)-3-hydroxyhexacosanoyl-CoA [endoplasmic reticulum membrane]
   Genes: PHS1 [YJL097W]

1111. trans-2-enoyl-CoA reductase (n-C26:0CoA)
   H+ [endoplasmic reticulum membrane] + NADPH [endoplasmic reticulum membrane] + trans-hexacos-2-enoyl-CoA [endoplasmic reticulum membrane] + 0.000266021 YDL015C [cytoplasm] -> NADP(+) [endoplasmic reticulum membrane] + hexacosanoyl-CoA [endoplasmic reticulum membrane]
   Genes: TSC13 [YDL015C]

1112. fatty-acid--CoA ligase (cerotic acid), ER membrane
   hexacosanoyl-CoA [endoplasmic reticulum membrane] + AMP [endoplasmic reticulum membrane] + diphosphate [endoplasmic reticulum membrane] + 8.03422e-06 YBR041W [cytoplasm] -> CoA [endoplasmic reticulum membrane] + ATP [endoplasmic reticulum membrane] + cerotic acid [endoplasmic reticulum membrane]
   Genes: FAT1 [YBR041W]

1113. fatty-acid--CoA ligase (cerotic acid), ER membrane
   CoA [endoplasmic reticulum membrane] + ATP [endoplasmic reticulum membrane] + cerotic acid [endoplasmic reticulum membrane] + 8.7277e-05 YBR041W [cytoplasm] -> hexacosanoyl-CoA [endoplasmic reticulum membrane] + AMP [endoplasmic reticulum membrane] + diphosphate [endoplasmic reticulum membrane]
   Genes: FAT1 [YBR041W]

1114. hexacosanoyl-CoA transport, cytoplasm-ER membrane
   hexacosanoyl-CoA [cytoplasm] <-> hexacosanoyl-CoA [endoplasmic reticulum membrane]

1115. cerotic acid transport, ER membrane-lipid particle
   cerotic acid [endoplasmic reticulum membrane] <-> cerotic acid [lipid particle]

1116. fatty-acid--CoA ligase (cerotic acid), lipid particle
   CoA [lipid particle] + ATP [lipid particle] + cerotic acid [lipid particle] + 2.76087e-05 YBR041W [cytoplasm] -> diphosphate [lipid particle] + AMP [lipid particle] + hexacosanoyl-CoA [lipid particle]
   Genes: FAT1 [YBR041W]

1117. fatty-acid--CoA ligase (cerotic acid), lipid particle
   diphosphate [lipid particle] + AMP [lipid particle] + hexacosanoyl-CoA [lipid particle] + 0.000571027 YBR041W [cytoplasm] -> CoA [lipid particle] + ATP [lipid particle] + cerotic acid [lipid particle]
   Genes: FAT1 [YBR041W]

1118. hexacosanoyl-CoA transport, lipid particle-cytoplasm
   hexacosanoyl-CoA [lipid particle] <-> hexacosanoyl-CoA [cytoplasm]

1119. hexacosanoyl-CoA transport
   hexacosanoyl-CoA [cytoplasm] <-> hexacosanoyl-CoA [endoplasmic reticulum]

1120. hexacosanoyl-CoA transport, cell envelope-cytoplasm
   hexacosanoyl-CoA [cell envelope] <-> hexacosanoyl-CoA [cytoplasm]

1121. cerotic acid transport, cell envelope-ER membrane
   cerotic acid [cell envelope] <-> cerotic acid [endoplasmic reticulum membrane]

1122. fatty-acid--CoA ligase (lignoceric acid), ER membrane
   tetracosanoyl-CoA [endoplasmic reticulum membrane] + AMP [endoplasmic reticulum membrane] + diphosphate [endoplasmic reticulum membrane] + 7.57482e-05 YBR041W [cytoplasm] -> CoA [endoplasmic reticulum membrane] + ATP [endoplasmic reticulum membrane] + lignoceric acid [endoplasmic reticulum membrane]
   Genes: FAT1 [YBR041W]

1123. fatty-acid--CoA ligase (lignoceric acid), ER membrane
   CoA [endoplasmic reticulum membrane] + ATP [endoplasmic reticulum membrane] + lignoceric acid [endoplasmic reticulum membrane] + 0.000141406 YBR041W [cytoplasm] -> tetracosanoyl-CoA [endoplasmic reticulum membrane] + AMP [endoplasmic reticulum membrane] + diphosphate [endoplasmic reticulum membrane]
   Genes: FAT1 [YBR041W]

1124. tetracosanoyl-CoA transport, cytoplasm-ER membrane
   tetracosanoyl-CoA [cytoplasm] <-> tetracosanoyl-CoA [endoplasmic reticulum membrane]

1125. lignoceric acid transport, ER membrane-lipid particle
   lignoceric acid [endoplasmic reticulum membrane] <-> lignoceric acid [lipid particle]

1126. fatty-acid--CoA ligase (lignoceric acid), lipid particle
   CoA [lipid particle] + ATP [lipid particle] + lignoceric acid [lipid particle] + 8.3311e-05 YBR041W [cytoplasm] -> diphosphate [lipid particle] + AMP [lipid particle] + tetracosanoyl-CoA [lipid particle]
   Genes: FAT1 [YBR041W]

1127. fatty-acid--CoA ligase (lignoceric acid), lipid particle
   diphosphate [lipid particle] + AMP [lipid particle] + tetracosanoyl-CoA [lipid particle] + 0.000131916 YBR041W [cytoplasm] -> CoA [lipid particle] + ATP [lipid particle] + lignoceric acid [lipid particle]
   Genes: FAT1 [YBR041W]

1128. tetracosanoyl-CoA transport, lipid particle-cytoplasm
   tetracosanoyl-CoA [lipid particle] <-> tetracosanoyl-CoA [cytoplasm]

1129. tetracosanoyl-CoA transport
   tetracosanoyl-CoA [cytoplasm] <-> tetracosanoyl-CoA [endoplasmic reticulum]

1130. tetracosanoyl-CoA transport, cell envelope-cytoplasm
   tetracosanoyl-CoA [cell envelope] <-> tetracosanoyl-CoA [cytoplasm]

1131. lignoceric acid transport, cell envelope-ER membrane
   lignoceric acid [cell envelope] <-> lignoceric acid [endoplasmic reticulum membrane]

1132. elongase II or III (3-oxotetracosanoyl-CoA)
   malonyl-CoA [endoplasmic reticulum membrane] + H+ [endoplasmic reticulum membrane] + docosanoyl-CoA [endoplasmic reticulum membrane] + 0.000123721 YLR372W [cytoplasm] -> CoA [endoplasmic reticulum membrane] + CO2 [endoplasmic reticulum membrane] + 3-oxotetracosanoyl-CoA [endoplasmic reticulum membrane]
   Genes: ELO3 [YLR372W]

1133. fatty-acid--CoA ligase (behenate), ER membrane
   docosanoyl-CoA [endoplasmic reticulum membrane] + AMP [endoplasmic reticulum membrane] + diphosphate [endoplasmic reticulum membrane] + 0.000216898 YBR041W [cytoplasm] -> CoA [endoplasmic reticulum membrane] + ATP [endoplasmic reticulum membrane] + behenate [endoplasmic reticulum membrane]
   Genes: FAT1 [YBR041W]

1134. fatty-acid--CoA ligase (behenate), ER membrane
   CoA [endoplasmic reticulum membrane] + ATP [endoplasmic reticulum membrane] + behenate [endoplasmic reticulum membrane] + 5.98611e-05 YBR041W [cytoplasm] -> docosanoyl-CoA [endoplasmic reticulum membrane] + AMP [endoplasmic reticulum membrane] + diphosphate [endoplasmic reticulum membrane]
   Genes: FAT1 [YBR041W]

1135. docosanoyl-CoA transport, cytoplasm-ER membrane
   docosanoyl-CoA [cytoplasm] <-> docosanoyl-CoA [endoplasmic reticulum membrane]

1136. elongase II or III (3-oxodocosanoyl-CoA)
   malonyl-CoA [endoplasmic reticulum membrane] + H+ [endoplasmic reticulum membrane] + icosanoyl-CoA [endoplasmic reticulum membrane] + 3.58362e-05 YLR372W [cytoplasm] -> CoA [endoplasmic reticulum membrane] + CO2 [endoplasmic reticulum membrane] + 3-oxodocosanoyl-CoA [endoplasmic reticulum membrane]
   Genes: ELO3 [YLR372W]

1137. icosanoyl-CoA transport, cytoplasm-ER membrane
   icosanoyl-CoA [cytoplasm] <-> icosanoyl-CoA [endoplasmic reticulum membrane]

1138. elongase II or III (3-oxoicosanoyl-CoA)
   malonyl-CoA [endoplasmic reticulum membrane] + H+ [endoplasmic reticulum membrane] + stearoyl-CoA [endoplasmic reticulum membrane] + 1.40098e-05 YLR372W [cytoplasm] -> CoA [endoplasmic reticulum membrane] + CO2 [endoplasmic reticulum membrane] + 3-oxoicosanoyl-CoA [endoplasmic reticulum membrane]
   Genes: ELO3 [YLR372W]

1139. stearoyl-CoA desaturase (n-C18:0CoA -> n-C18:1CoA), ER membrane
   H+ [endoplasmic reticulum membrane] + stearoyl-CoA [endoplasmic reticulum membrane] + oxygen [endoplasmic reticulum membrane] + NADH [endoplasmic reticulum membrane] + 1.10443e-05 YGL055W [cytoplasm] -> oleoyl-CoA [endoplasmic reticulum membrane] + 2 H2O [endoplasmic reticulum membrane] + NAD [endoplasmic reticulum membrane]
   Genes: OLE1 [YGL055W]

1140. dihydroxyacetone phosphate acyltransferase (18:1), ER membrane
   oleoyl-CoA [endoplasmic reticulum membrane] + 2 H+ [endoplasmic reticulum membrane] + dihydroxyacetone phosphate [endoplasmic reticulum membrane] + 5.46682e-05 YKR067W [cytoplasm] -> CoA [endoplasmic reticulum membrane] + acylglycerone phosphate (18:1) [endoplasmic reticulum membrane]
   Genes: GPT2 [YKR067W]

1141. acyl dhap reductase (18:1), ER membrane
   H+ [endoplasmic reticulum membrane] + NADPH [endoplasmic reticulum membrane] + acylglycerone phosphate (18:1) [endoplasmic reticulum membrane] + 2.07361e-05 YIL124W [cytoplasm] -> NADP(+) [endoplasmic reticulum membrane] + 1-acyl-sn-glycerol 3-phosphate (18:1) [endoplasmic reticulum membrane]
   Genes: AYR1 [YIL124W]

1142. 1-acyl-sn-glycerol-3-phosphate acyltransferase (1-18:1, 2-18:1), ER membrane
   oleoyl-CoA [endoplasmic reticulum membrane] + 1-acyl-sn-glycerol 3-phosphate (18:1) [endoplasmic reticulum membrane] + 0.000137617 YDL052C [cytoplasm] -> CoA [endoplasmic reticulum membrane] + phosphatidate (1-18:1, 2-18:1) [endoplasmic reticulum membrane]
   Genes: SLC1 [YDL052C]

1143. 1-acyl-sn-glycerol-3-phosphate acyltransferase (1-18:1, 2-18:1), ER membrane
   oleoyl-CoA [endoplasmic reticulum membrane] + 1-acyl-sn-glycerol 3-phosphate (18:1) [endoplasmic reticulum membrane] + 0.000192914 YOR175C [cytoplasm] -> CoA [endoplasmic reticulum membrane] + phosphatidate (1-18:1, 2-18:1) [endoplasmic reticulum membrane]
   Genes: ALE1 [YOR175C]

1144. 1-acyl-sn-glycerol-3-phosphate acyltransferase (1-16:0, 2-18:1), ER membrane
   oleoyl-CoA [endoplasmic reticulum membrane] + 1-acyl-sn-glycerol 3-phosphate (16:0) [endoplasmic reticulum membrane] + 0.000833593 YDL052C [cytoplasm] -> CoA [endoplasmic reticulum membrane] + phosphatidate (1-16:0, 2-18:1) [endoplasmic reticulum membrane]
   Genes: SLC1 [YDL052C]

1145. 1-acyl-sn-glycerol-3-phosphate acyltransferase (1-16:0, 2-18:1), ER membrane
   oleoyl-CoA [endoplasmic reticulum membrane] + 1-acyl-sn-glycerol 3-phosphate (16:0) [endoplasmic reticulum membrane] + 4.91879e-05 YOR175C [cytoplasm] -> CoA [endoplasmic reticulum membrane] + phosphatidate (1-16:0, 2-18:1) [endoplasmic reticulum membrane]
   Genes: ALE1 [YOR175C]

1146. 1-acyl-sn-glycerol-3-phosphate acyltransferase (1-16:1, 2-18:1), ER membrane
   oleoyl-CoA [endoplasmic reticulum membrane] + 1-acyl-sn-glycerol 3-phosphate (16:1) [endoplasmic reticulum membrane] + 8.30749e-05 YDL052C [cytoplasm] -> CoA [endoplasmic reticulum membrane] + phosphatidate (1-16:1, 2-18:1) [endoplasmic reticulum membrane]
   Genes: SLC1 [YDL052C]

1147. 1-acyl-sn-glycerol-3-phosphate acyltransferase (1-16:1, 2-18:1), ER membrane
   oleoyl-CoA [endoplasmic reticulum membrane] + 1-acyl-sn-glycerol 3-phosphate (16:1) [endoplasmic reticulum membrane] + 4.09417e-05 YOR175C [cytoplasm] -> CoA [endoplasmic reticulum membrane] + phosphatidate (1-16:1, 2-18:1) [endoplasmic reticulum membrane]
   Genes: ALE1 [YOR175C]

1148. 1-acyl-sn-glycerol-3-phosphate acyltransferase (1-18:0, 2-18:1), ER membrane
   oleoyl-CoA [endoplasmic reticulum membrane] + 1-acyl-sn-glycerol 3-phosphate (18:0) [endoplasmic reticulum membrane] + 7.56679e-05 YDL052C [cytoplasm] -> CoA [endoplasmic reticulum membrane] + phosphatidate (1-18:0, 2-18:1) [endoplasmic reticulum membrane]
   Genes: SLC1 [YDL052C]

1149. 1-acyl-sn-glycerol-3-phosphate acyltransferase (1-18:0, 2-18:1), ER membrane
   oleoyl-CoA [endoplasmic reticulum membrane] + 1-acyl-sn-glycerol 3-phosphate (18:0) [endoplasmic reticulum membrane] + 0.000121033 YOR175C [cytoplasm] -> CoA [endoplasmic reticulum membrane] + phosphatidate (1-18:0, 2-18:1) [endoplasmic reticulum membrane]
   Genes: ALE1 [YOR175C]

1150. diacylglycerol acyltransferase (1-16:0, 2-18:1, 3-18:1), ER membrane
   oleoyl-CoA [endoplasmic reticulum membrane] + diglyceride (1-16:0, 2-18:1) [endoplasmic reticulum membrane] + 9.38246e-05 YCR048W [cytoplasm] -> CoA [endoplasmic reticulum membrane] + triglyceride (1-16:0, 2-18:1, 3-18:1) [endoplasmic reticulum membrane]
   Genes: ARE1 [YCR048W]

1151. diacylglycerol acyltransferase (1-16:0, 2-18:1, 3-18:1), ER membrane
   oleoyl-CoA [endoplasmic reticulum membrane] + diglyceride (1-16:0, 2-18:1) [endoplasmic reticulum membrane] + 9.88784e-05 YNR019W [cytoplasm] -> CoA [endoplasmic reticulum membrane] + triglyceride (1-16:0, 2-18:1, 3-18:1) [endoplasmic reticulum membrane]
   Genes: ARE2 [YNR019W]

1152. diacylglycerol acyltransferase (1-16:0, 2-18:1, 3-18:1), ER membrane
   oleoyl-CoA [endoplasmic reticulum membrane] + diglyceride (1-16:0, 2-18:1) [endoplasmic reticulum membrane] + 6.13987e-06 YOR245C [cytoplasm] -> CoA [endoplasmic reticulum membrane] + triglyceride (1-16:0, 2-18:1, 3-18:1) [endoplasmic reticulum membrane]
   Genes: DGA1 [YOR245C]

1153. diacylglycerol acyltransferase (1-18:0, 2-18:1, 3-18:1), ER membrane
   oleoyl-CoA [endoplasmic reticulum membrane] + diglyceride (1-18:0, 2-18:1) [endoplasmic reticulum membrane] + 0.000131895 YCR048W [cytoplasm] -> CoA [endoplasmic reticulum membrane] + triglyceride (1-18:0, 2-18:1, 3-18:1) [endoplasmic reticulum membrane]
   Genes: ARE1 [YCR048W]

1154. diacylglycerol acyltransferase (1-18:0, 2-18:1, 3-18:1), ER membrane
   oleoyl-CoA [endoplasmic reticulum membrane] + diglyceride (1-18:0, 2-18:1) [endoplasmic reticulum membrane] + 0.000171004 YNR019W [cytoplasm] -> CoA [endoplasmic reticulum membrane] + triglyceride (1-18:0, 2-18:1, 3-18:1) [endoplasmic reticulum membrane]
   Genes: ARE2 [YNR019W]

1155. diacylglycerol acyltransferase (1-18:0, 2-18:1, 3-18:1), ER membrane
   oleoyl-CoA [endoplasmic reticulum membrane] + diglyceride (1-18:0, 2-18:1) [endoplasmic reticulum membrane] + 3.4525e-05 YOR245C [cytoplasm] -> CoA [endoplasmic reticulum membrane] + triglyceride (1-18:0, 2-18:1, 3-18:1) [endoplasmic reticulum membrane]
   Genes: DGA1 [YOR245C]

1156. oleoyl-CoA transport, cytoplasm-ER membrane
   oleoyl-CoA [cytoplasm] <-> oleoyl-CoA [endoplasmic reticulum membrane]

1157. fatty-acid--CoA ligase (octadecanoate), ER membrane
   stearoyl-CoA [endoplasmic reticulum membrane] + AMP [endoplasmic reticulum membrane] + diphosphate [endoplasmic reticulum membrane] + 7.8156e-06 YMR246W [cytoplasm] -> CoA [endoplasmic reticulum membrane] + ATP [endoplasmic reticulum membrane] + stearate [endoplasmic reticulum membrane]
   Genes: FAA4 [YMR246W]

1158. fatty-acid--CoA ligase (octadecanoate), ER membrane
   CoA [endoplasmic reticulum membrane] + ATP [endoplasmic reticulum membrane] + stearate [endoplasmic reticulum membrane] + 3.19958e-06 YMR246W [cytoplasm] -> stearoyl-CoA [endoplasmic reticulum membrane] + AMP [endoplasmic reticulum membrane] + diphosphate [endoplasmic reticulum membrane]
   Genes: FAA4 [YMR246W]

1159. fatty-acid--CoA ligase (octadecanoate), ER membrane
   stearoyl-CoA [endoplasmic reticulum membrane] + AMP [endoplasmic reticulum membrane] + diphosphate [endoplasmic reticulum membrane] + 2.49342e-05 YOR317W [cytoplasm] -> CoA [endoplasmic reticulum membrane] + ATP [endoplasmic reticulum membrane] + stearate [endoplasmic reticulum membrane]
   Genes: FAA1 [YOR317W]

1160. fatty-acid--CoA ligase (octadecanoate), ER membrane
   CoA [endoplasmic reticulum membrane] + ATP [endoplasmic reticulum membrane] + stearate [endoplasmic reticulum membrane] + 1.81196e-05 YOR317W [cytoplasm] -> stearoyl-CoA [endoplasmic reticulum membrane] + AMP [endoplasmic reticulum membrane] + diphosphate [endoplasmic reticulum membrane]
   Genes: FAA1 [YOR317W]

1161. glycerol-3-phosphate acyltransferase (18:0), ER membrane
   2 H+ [endoplasmic reticulum membrane] + stearoyl-CoA [endoplasmic reticulum membrane] + glycerol 3-phosphate [endoplasmic reticulum membrane] + 7.11468e-05 YKR067W [cytoplasm] -> CoA [endoplasmic reticulum membrane] + 1-acyl-sn-glycerol 3-phosphate (18:0) [endoplasmic reticulum membrane]
   Genes: GPT2 [YKR067W]

1162. 1-acyl-sn-glycerol-3-phosphate acyltransferase (1-18:0, 2-16:1), ER membrane
   palmitoleoyl-CoA(4-) [endoplasmic reticulum membrane] + 1-acyl-sn-glycerol 3-phosphate (18:0) [endoplasmic reticulum membrane] + 9.33454e-05 YOR175C [cytoplasm] -> CoA [endoplasmic reticulum membrane] + phosphatidate (1-18:0, 2-16:1) [endoplasmic reticulum membrane]
   Genes: ALE1 [YOR175C]

1163. dihydroxyacetone phosphate acyltransferase (18:0), ER membrane
   2 H+ [endoplasmic reticulum membrane] + stearoyl-CoA [endoplasmic reticulum membrane] + dihydroxyacetone phosphate [endoplasmic reticulum membrane] + 3.34078e-05 YKR067W [cytoplasm] -> CoA [endoplasmic reticulum membrane] + acylglycerone phosphate (18:0) [endoplasmic reticulum membrane]
   Genes: GPT2 [YKR067W]

1164. acyl dhap reductase (18:0), ER membrane
   H+ [endoplasmic reticulum membrane] + NADPH [endoplasmic reticulum membrane] + acylglycerone phosphate (18:0) [endoplasmic reticulum membrane] + 8.12714e-05 YIL124W [cytoplasm] -> NADP(+) [endoplasmic reticulum membrane] + 1-acyl-sn-glycerol 3-phosphate (18:0) [endoplasmic reticulum membrane]
   Genes: AYR1 [YIL124W]

1165. diacylglycerol acyltransferase (1-16:0, 2-18:1, 3-18:0), ER membrane
   stearoyl-CoA [endoplasmic reticulum membrane] + diglyceride (1-16:0, 2-18:1) [endoplasmic reticulum membrane] + 7.06225e-05 YCR048W [cytoplasm] -> CoA [endoplasmic reticulum membrane] + triglyceride (1-16:0, 2-18:1, 3-18:0) [endoplasmic reticulum membrane]
   Genes: ARE1 [YCR048W]

1166. triglyceride (1-16:0, 2-18:1, 3-18:0) [endoplasmic reticulum membrane] SLIME rxn
   triglyceride (1-16:0, 2-18:1, 3-18:0) [endoplasmic reticulum membrane] -> 0.284483 C18:0 chain [cytoplasm] + 0.256429 C16:0 chain [cytoplasm] + 0.282467 C18:1 chain [cytoplasm] + 0.861427 triglyceride backbone [endoplasmic reticulum membrane]

1167. TAG (1-16:0, 2-18:1, 3-18:0) transport, ER membrane-lipid particle
   triglyceride (1-16:0, 2-18:1, 3-18:0) [endoplasmic reticulum membrane] <-> triglyceride (1-16:0, 2-18:1, 3-18:0) [lipid particle]

1168. TAG lipase (1-16:0, 2-18:1, 3-18:0), lipid particle
   triglyceride (1-16:0, 2-18:1, 3-18:0) [lipid particle] + H2O [lipid particle] + 0.000350715 YKR089C [cytoplasm] -> stearate [lipid particle] + H+ [lipid particle] + diglyceride (1-16:0, 2-18:1) [lipid particle]
   Genes: TGL4 [YKR089C]

1169. diacylglycerol acyltransferase (1-16:0, 2-18:1, 3-18:1), lipid particle
   oleoyl-CoA [lipid particle] + diglyceride (1-16:0, 2-18:1) [lipid particle] + 1.60267e-05 YOR245C [cytoplasm] -> CoA [lipid particle] + triglyceride (1-16:0, 2-18:1, 3-18:1) [lipid particle]
   Genes: DGA1 [YOR245C]

1170. DAG lipase (1-16:0, 2-18:1), lipid particle
   diglyceride (1-16:0, 2-18:1) [lipid particle] + H2O [lipid particle] + 0.000218596 YMR313C [cytoplasm] -> oleate [lipid particle] + H+ [lipid particle] + 1-monoglyceride (16:0) [lipid particle]
   Genes: TGL3 [YMR313C]

1171. diglyceride (1-16:0, 2-18:1) transport, cytoplasm-lipid particle
   diglyceride (1-16:0, 2-18:1) [cytoplasm] <-> diglyceride (1-16:0, 2-18:1) [lipid particle]

1172. TAG lipase (1-16:0, 2-18:1, 3-18:0), lipid particle
   triglyceride (1-16:0, 2-18:1, 3-18:0) [lipid particle] + H2O [lipid particle] + 0.00112723 YMR313C [cytoplasm] -> stearate [lipid particle] + H+ [lipid particle] + diglyceride (1-16:0, 2-18:1) [lipid particle]
   Genes: TGL3 [YMR313C]

1173. TAG lipase (1-16:0, 2-18:1, 3-18:0), lipid particle
   triglyceride (1-16:0, 2-18:1, 3-18:0) [lipid particle] + H2O [lipid particle] + 3.42711e-05 YOR081C [cytoplasm] -> stearate [lipid particle] + H+ [lipid particle] + diglyceride (1-16:0, 2-18:1) [lipid particle]
   Genes: TGL5 [YOR081C]

1174. diacylglycerol acyltransferase (1-16:0, 2-18:1, 3-18:0), ER membrane
   stearoyl-CoA [endoplasmic reticulum membrane] + diglyceride (1-16:0, 2-18:1) [endoplasmic reticulum membrane] + 0.000321987 YNR019W [cytoplasm] -> CoA [endoplasmic reticulum membrane] + triglyceride (1-16:0, 2-18:1, 3-18:0) [endoplasmic reticulum membrane]
   Genes: ARE2 [YNR019W]

1175. diacylglycerol acyltransferase (1-16:0, 2-18:1, 3-18:0), ER membrane
   stearoyl-CoA [endoplasmic reticulum membrane] + diglyceride (1-16:0, 2-18:1) [endoplasmic reticulum membrane] + 4.11471e-06 YOR245C [cytoplasm] -> CoA [endoplasmic reticulum membrane] + triglyceride (1-16:0, 2-18:1, 3-18:0) [endoplasmic reticulum membrane]
   Genes: DGA1 [YOR245C]

1176. diacylglycerol acyltransferase (1-18:0, 2-18:1, 3-18:0), ER membrane
   stearoyl-CoA [endoplasmic reticulum membrane] + diglyceride (1-18:0, 2-18:1) [endoplasmic reticulum membrane] + 2.76407e-05 YCR048W [cytoplasm] -> CoA [endoplasmic reticulum membrane] + triglyceride (1-18:0, 2-18:1, 3-18:0) [endoplasmic reticulum membrane]
   Genes: ARE1 [YCR048W]

1177. triglyceride (1-18:0, 2-18:1, 3-18:0) [endoplasmic reticulum membrane] SLIME rxn
   triglyceride (1-18:0, 2-18:1, 3-18:0) [endoplasmic reticulum membrane] -> 0.568965 C18:0 chain [cytoplasm] + 0.282467 C18:1 chain [cytoplasm] + 0.889481 triglyceride backbone [endoplasmic reticulum membrane]

1178. diacylglycerol acyltransferase (1-18:0, 2-18:1, 3-18:0), ER membrane
   stearoyl-CoA [endoplasmic reticulum membrane] + diglyceride (1-18:0, 2-18:1) [endoplasmic reticulum membrane] + 0.000425224 YNR019W [cytoplasm] -> CoA [endoplasmic reticulum membrane] + triglyceride (1-18:0, 2-18:1, 3-18:0) [endoplasmic reticulum membrane]
   Genes: ARE2 [YNR019W]

1179. diacylglycerol acyltransferase (1-18:0, 2-18:1, 3-18:0), ER membrane
   stearoyl-CoA [endoplasmic reticulum membrane] + diglyceride (1-18:0, 2-18:1) [endoplasmic reticulum membrane] + 1.87129e-05 YOR245C [cytoplasm] -> CoA [endoplasmic reticulum membrane] + triglyceride (1-18:0, 2-18:1, 3-18:0) [endoplasmic reticulum membrane]
   Genes: DGA1 [YOR245C]

1180. lysoPI acyltransferase (1-18:0, 2-16:1), ER membrane
   stearoyl-CoA [endoplasmic reticulum membrane] + sn-2-acyl-1-lysophosphatidylinositol (16:1) [endoplasmic reticulum membrane] + 0.000136299 YBR042C [cytoplasm] -> CoA [endoplasmic reticulum membrane] + 1-phosphatidyl-1D-myo-inositol (1-18:0, 2-16:1) [endoplasmic reticulum membrane]
   Genes: CST26 [YBR042C]

1181. lysoPI acyltransferase (1-18:0, 2-16:1), ER membrane
   CoA [endoplasmic reticulum membrane] + 1-phosphatidyl-1D-myo-inositol (1-18:0, 2-16:1) [endoplasmic reticulum membrane] + 6.85658e-06 YBR042C [cytoplasm] -> stearoyl-CoA [endoplasmic reticulum membrane] + sn-2-acyl-1-lysophosphatidylinositol (16:1) [endoplasmic reticulum membrane]
   Genes: CST26 [YBR042C]

1182. lysoPI acyltransferase (1-18:0, 2-18:1), ER membrane
   stearoyl-CoA [endoplasmic reticulum membrane] + sn-2-acyl-1-lysophosphatidylinositol (18:1) [endoplasmic reticulum membrane] + 6.89391e-06 YBR042C [cytoplasm] -> CoA [endoplasmic reticulum membrane] + 1-phosphatidyl-1D-myo-inositol (1-18:0, 2-18:1) [endoplasmic reticulum membrane]
   Genes: CST26 [YBR042C]

1183. 1-phosphatidyl-1D-myo-inositol (1-18:0, 2-18:1) transport, cytoplasm-ER membrane
   1-phosphatidyl-1D-myo-inositol (1-18:0, 2-18:1) [cytoplasm] <-> 1-phosphatidyl-1D-myo-inositol (1-18:0, 2-18:1) [endoplasmic reticulum membrane]

1184. 1-phosphatidyl-1D-myo-inositol (1-18:0, 2-18:1) transport, ER membrane-Golgi membrane
   1-phosphatidyl-1D-myo-inositol (1-18:0, 2-18:1) [endoplasmic reticulum membrane] <-> 1-phosphatidyl-1D-myo-inositol (1-18:0, 2-18:1) [Golgi membrane]

1185. phosphatidylinositol 4-kinase (1-18:0, 2-18:1), Golgi membrane
   H+ [Golgi membrane] + ATP [Golgi membrane] + 1-phosphatidyl-1D-myo-inositol (1-18:0, 2-18:1) [Golgi membrane] + 2.68573e-05 YDR373W [cytoplasm] + 2.68573e-05 YNL267W [cytoplasm] -> ADP [Golgi membrane] + 1-phosphatidyl-1D-myo-inositol 4-phosphate (1-18:0, 2-18:1) [Golgi membrane]
   Genes: FRQ1 [YDR373W] and PIK1 [YNL267W]

1186. PI 4-P phosphatase (1-18:0, 2-18:1), Golgi membrane
   H2O [Golgi membrane] + 1-phosphatidyl-1D-myo-inositol 4-phosphate (1-18:0, 2-18:1) [Golgi membrane] + 0.000231251 YKL212W [cytoplasm] -> phosphate [Golgi membrane] + 2 H+ [Golgi membrane] + 1-phosphatidyl-1D-myo-inositol (1-18:0, 2-18:1) [Golgi membrane]
   Genes: SAC1 [YKL212W]

1187. inositolphosphotransferase (PI (1-18:0, 2-18:1) MIPC-A (C24))
   mannosylinositol phosphorylceramide A (C24) [Golgi] + 1-phosphatidyl-1D-myo-inositol (1-18:0, 2-18:1) [Golgi membrane] + 8.0709e-06 YDR072C [cytoplasm] -> diglyceride (1-18:0, 2-18:1) [Golgi membrane] + inositol phosphomannosylinositol phosphoceramide A (C24) [Golgi]
   Genes: IPT1 [YDR072C]

1188. inositol phosphomannosylinositol phosphoceramide A (C24) [Golgi] SLIME rxn
   inositol phosphomannosylinositol phosphoceramide A (C24) [Golgi] -> 0.284483 C18:0 chain [cytoplasm] + 0.368644 C24:0 chain [cytoplasm] + 1.29853 inositol phosphomannosylinositol phosphoceramide backbone [Golgi]

1189. M(IP)2C transport
   inositol phosphomannosylinositol phosphoceramide A (C24) [Golgi] <-> inositol phosphomannosylinositol phosphoceramide A (C24) [endoplasmic reticulum]

1190. IPS phospholipase C
   H2O [endoplasmic reticulum] + inositol phosphomannosylinositol phosphoceramide A (C24) [endoplasmic reticulum] + 3.67492e-05 YER019W [cytoplasm] -> ceramide-1 (C24) [endoplasmic reticulum] + mannose-(1D-myo-inositol 1-phosphate)2 [endoplasmic reticulum]
   Genes: ISC1 [YER019W]

1191. inositolphosphotransferase (PI (1-18:0, 2-18:1) MIPC-A (C26))
   mannosylinositol phosphorylceramide A (C26) [Golgi] + 1-phosphatidyl-1D-myo-inositol (1-18:0, 2-18:1) [Golgi membrane] + 6.00161e-05 YDR072C [cytoplasm] -> diglyceride (1-18:0, 2-18:1) [Golgi membrane] + inositol phosphomannosylinositol phosphoceramide A (C26) [Golgi]
   Genes: IPT1 [YDR072C]

1192. inositol phosphomannosylinositol phosphoceramide A (C26) [Golgi] SLIME rxn
   inositol phosphomannosylinositol phosphoceramide A (C26) [Golgi] -> 0.284483 C18:0 chain [cytoplasm] + 0.396698 C26:0 chain [cytoplasm] + 1.32658 inositol phosphomannosylinositol phosphoceramide backbone [Golgi]

1193. M(IP)2C transport
   inositol phosphomannosylinositol phosphoceramide A (C26) [Golgi] <-> inositol phosphomannosylinositol phosphoceramide A (C26) [endoplasmic reticulum]

1194. IPS phospholipase C
   H2O [endoplasmic reticulum] + inositol phosphomannosylinositol phosphoceramide A (C26) [endoplasmic reticulum] + 6.7477e-05 YER019W [cytoplasm] -> ceramide-1 (C26) [endoplasmic reticulum] + mannose-(1D-myo-inositol 1-phosphate)2 [endoplasmic reticulum]
   Genes: ISC1 [YER019W]

1195. inositolphosphotransferase (PI (1-18:0, 2-18:1) MIPC-B (C24))
   mannosylinositol phosphorylceramide B (C24) [Golgi] + 1-phosphatidyl-1D-myo-inositol (1-18:0, 2-18:1) [Golgi membrane] + 0.000147633 YDR072C [cytoplasm] -> diglyceride (1-18:0, 2-18:1) [Golgi membrane] + inositol phosphomannosylinositol phosphoceramide B (C24) [Golgi]
   Genes: IPT1 [YDR072C]

1196. inositol phosphomannosylinositol phosphoceramide B (C24) [Golgi] SLIME rxn
   inositol phosphomannosylinositol phosphoceramide B (C24) [Golgi] -> 0.284483 C18:0 chain [cytoplasm] + 0.368644 C24:0 chain [cytoplasm] + 1.31453 inositol phosphomannosylinositol phosphoceramide backbone [Golgi]

1197. M(IP)2C transport
   inositol phosphomannosylinositol phosphoceramide B (C24) [Golgi] <-> inositol phosphomannosylinositol phosphoceramide B (C24) [endoplasmic reticulum]

1198. IPS phospholipase C
   H2O [endoplasmic reticulum] + inositol phosphomannosylinositol phosphoceramide B (C24) [endoplasmic reticulum] + 0.000460221 YER019W [cytoplasm] -> ceramide-2 (C24) [endoplasmic reticulum] + mannose-(1D-myo-inositol 1-phosphate)2 [endoplasmic reticulum]
   Genes: ISC1 [YER019W]

1199. inositolphosphotransferase (PI (1-18:0, 2-18:1) MIPC-B (C26))
   mannosylinositol phosphorylceramide B (C26) [Golgi] + 1-phosphatidyl-1D-myo-inositol (1-18:0, 2-18:1) [Golgi membrane] + 1.65381e-05 YDR072C [cytoplasm] -> diglyceride (1-18:0, 2-18:1) [Golgi membrane] + inositol phosphomannosylinositol phosphoceramide B (C26) [Golgi]
   Genes: IPT1 [YDR072C]

1200. inositol phosphomannosylinositol phosphoceramide B (C26) [Golgi] SLIME rxn
   inositol phosphomannosylinositol phosphoceramide B (C26) [Golgi] -> 0.284483 C18:0 chain [cytoplasm] + 0.396698 C26:0 chain [cytoplasm] + 1.34258 inositol phosphomannosylinositol phosphoceramide backbone [Golgi]

1201. M(IP)2C transport
   inositol phosphomannosylinositol phosphoceramide B (C26) [Golgi] <-> inositol phosphomannosylinositol phosphoceramide B (C26) [endoplasmic reticulum]

1202. IPS phospholipase C
   H2O [endoplasmic reticulum] + inositol phosphomannosylinositol phosphoceramide B (C26) [endoplasmic reticulum] + 9.8439e-06 YER019W [cytoplasm] -> ceramide-2 (C26) [endoplasmic reticulum] + mannose-(1D-myo-inositol 1-phosphate)2 [endoplasmic reticulum]
   Genes: ISC1 [YER019W]

1203. inositolphosphotransferase (PI (1-18:0, 2-18:1) MIPC-D (C24))
   mannosylinositol phosphorylceramide D (C24) [Golgi] + 1-phosphatidyl-1D-myo-inositol (1-18:0, 2-18:1) [Golgi membrane] + 0.000142623 YDR072C [cytoplasm] -> diglyceride (1-18:0, 2-18:1) [Golgi membrane] + inositol phosphomannosylinositol phosphoceramide D (C24) [Golgi]
   Genes: IPT1 [YDR072C]

1204. inositol phosphomannosylinositol phosphoceramide D (C24) [Golgi] SLIME rxn
   inositol phosphomannosylinositol phosphoceramide D (C24) [Golgi] -> 0.284483 C18:0 chain [cytoplasm] + 0.368644 C24:0 chain [cytoplasm] + 1.34653 inositol phosphomannosylinositol phosphoceramide backbone [Golgi]

1205. M(IP)2C transport
   inositol phosphomannosylinositol phosphoceramide D (C24) [Golgi] <-> inositol phosphomannosylinositol phosphoceramide D (C24) [endoplasmic reticulum]

1206. IPS phospholipase C
   H2O [endoplasmic reticulum] + inositol phosphomannosylinositol phosphoceramide D (C24) [endoplasmic reticulum] + 0.00117956 YER019W [cytoplasm] -> ceramide-4 (C24) [endoplasmic reticulum] + mannose-(1D-myo-inositol 1-phosphate)2 [endoplasmic reticulum]
   Genes: ISC1 [YER019W]

1207. inositolphosphotransferase (PI (1-18:0, 2-18:1) MIPC-D (C26))
   mannosylinositol phosphorylceramide D (C26) [Golgi] + 1-phosphatidyl-1D-myo-inositol (1-18:0, 2-18:1) [Golgi membrane] + 8.48643e-05 YDR072C [cytoplasm] -> diglyceride (1-18:0, 2-18:1) [Golgi membrane] + inositol phosphomannosylinositol phosphoceramide D (C26) [Golgi]
   Genes: IPT1 [YDR072C]

1208. inositol phosphomannosylinositol phosphoceramide D (C26) [Golgi] SLIME rxn
   inositol phosphomannosylinositol phosphoceramide D (C26) [Golgi] -> 0.284483 C18:0 chain [cytoplasm] + 0.396698 C26:0 chain [cytoplasm] + 1.37458 inositol phosphomannosylinositol phosphoceramide backbone [Golgi]

1209. M(IP)2C transport
   inositol phosphomannosylinositol phosphoceramide D (C26) [Golgi] <-> inositol phosphomannosylinositol phosphoceramide D (C26) [endoplasmic reticulum]

1210. IPS phospholipase C
   H2O [endoplasmic reticulum] + inositol phosphomannosylinositol phosphoceramide D (C26) [endoplasmic reticulum] + 0.00027616 YER019W [cytoplasm] -> ceramide-4 (C26) [endoplasmic reticulum] + mannose-(1D-myo-inositol 1-phosphate)2 [endoplasmic reticulum]
   Genes: ISC1 [YER019W]

1211. IPC synthase (PI (1-18:0, 2-18:1) ceramide-1 (C24))
   1-phosphatidyl-1D-myo-inositol (1-18:0, 2-18:1) [Golgi membrane] + ceramide-1 (C24) [Golgi] + 0.00010617 YDR367W [cytoplasm] + 0.00010617 YKL004W [cytoplasm] -> inositol-P-ceramide A (C24) [Golgi] + diglyceride (1-18:0, 2-18:1) [Golgi membrane]
   Genes: KEI1 [YDR367W] and AUR1 [YKL004W]

1212. MIPC synthase
   GDP-alpha-D-mannose [Golgi] + inositol-P-ceramide A (C24) [Golgi] + 3.94209e-06 YBR036C [cytoplasm] + 3.94209e-06 YBR161W [cytoplasm] -> GDP [Golgi] + H+ [Golgi] + mannosylinositol phosphorylceramide A (C24) [Golgi]
   Genes: CSG2 [YBR036C] and CSH1 [YBR161W]

1213. inositolphosphotransferase (PI (1-16:0, 2-16:1) MIPC-A (C24))
   mannosylinositol phosphorylceramide A (C24) [Golgi] + 1-phosphatidyl-1D-myo-inositol (1-16:0, 2-16:1) [Golgi membrane] + 2.1326e-05 YDR072C [cytoplasm] -> diglyceride (1-16:0, 2-16:1) [Golgi membrane] + inositol phosphomannosylinositol phosphoceramide A (C24) [Golgi]
   Genes: IPT1 [YDR072C]

1214. inositolphosphotransferase (PI (1-16:1, 2-16:1) MIPC-A (C24))
   mannosylinositol phosphorylceramide A (C24) [Golgi] + 1-phosphatidyl-1D-myo-inositol (1-16:1, 2-16:1) [Golgi membrane] + 0.000143429 YDR072C [cytoplasm] -> diglyceride (1-16:1, 2-16:1) [Golgi membrane] + inositol phosphomannosylinositol phosphoceramide A (C24) [Golgi]
   Genes: IPT1 [YDR072C]

1215. inositolphosphotransferase (PI (1-18:0, 2-16:1) MIPC-A (C24))
   mannosylinositol phosphorylceramide A (C24) [Golgi] + 1-phosphatidyl-1D-myo-inositol (1-18:0, 2-16:1) [Golgi membrane] + 3.93283e-05 YDR072C [cytoplasm] -> diglyceride (1-18:0, 2-16:1) [Golgi membrane] + inositol phosphomannosylinositol phosphoceramide A (C24) [Golgi]
   Genes: IPT1 [YDR072C]

1216. inositolphosphotransferase (PI (1-18:1, 2-16:1) MIPC-A (C24))
   mannosylinositol phosphorylceramide A (C24) [Golgi] + 1-phosphatidyl-1D-myo-inositol (1-18:1, 2-16:1) [Golgi membrane] + 4.6547e-05 YDR072C [cytoplasm] -> diglyceride (1-18:1, 2-16:1) [Golgi membrane] + inositol phosphomannosylinositol phosphoceramide A (C24) [Golgi]
   Genes: IPT1 [YDR072C]

1217. inositolphosphotransferase (PI (1-16:0, 2-18:1) MIPC-A (C24))
   mannosylinositol phosphorylceramide A (C24) [Golgi] + 1-phosphatidyl-1D-myo-inositol (1-16:0, 2-18:1) [Golgi membrane] + 0.000132263 YDR072C [cytoplasm] -> diglyceride (1-16:0, 2-18:1) [Golgi membrane] + inositol phosphomannosylinositol phosphoceramide A (C24) [Golgi]
   Genes: IPT1 [YDR072C]